Pathway: Biosynthesis of cofactors - Pseudomonas xantholysinigenes (part 1 of 2)
KEGG pathway pxn01240
Organism: Pseudomonas xantholysinigenes (Prokaryotes > Bacteria > other Gammaproteobacteria > Pseudomonas)
Genes are placed on KEGG's reference pathway by orthology. The organism may not use every step.
Only part of this genome's gene assignments is listed here.
Class: Pathway map

Heme biosynthesis, plants and bacteria, glutamate => heme (module M00121, complete in this genome):
Step 1: L-Glutamate => L-Glutamyl-tRNA(Glu). tRNA(Glu) + L-Glutamate + ATP <=> L-Glutamyl-tRNA(Glu) + Diphosphate + AMP (R05578, EC 6.1.1.17). Catalysed by glutamyl-tRNA synthetase: gltX (HU772_007635).
Step 2: L-Glutamyl-tRNA(Glu) => (S)-4-Amino-5-oxopentanoate. L-Glutamyl-tRNA(Glu) + NADPH + H+ <=> (S)-4-Amino-5-oxopentanoate + tRNA(Glu) + NADP+ (R04109, EC 1.2.1.70). Catalysed by glutamyl-tRNA reductase: hemA (HU772_021010).
Step 3: (S)-4-Amino-5-oxopentanoate => 5-Aminolevulinate. 5-Aminolevulinate <=> (S)-4-Amino-5-oxopentanoate (R02272, EC 5.4.3.8). Catalysed by glutamate-1-semialdehyde 2,1-aminomutase: hemL (HU772_003135).
Step 4: 5-Aminolevulinate => Porphobilinogen. 2 5-Aminolevulinate <=> Porphobilinogen + 2 H2O (R00036, EC 4.2.1.24). Catalysed by porphobilinogen synthase: hemB (HU772_023995).
Step 5: Porphobilinogen => Hydroxymethylbilane. 4 Porphobilinogen + H2O <=> Hydroxymethylbilane + 4 Ammonia (R00084, EC 2.5.1.61). Catalysed by hydroxymethylbilane synthase: hemC (HU772_000800).
Step 6: Hydroxymethylbilane => Uroporphyrinogen III. Hydroxymethylbilane <=> Uroporphyrinogen III + H2O (R03165, EC 4.2.1.75). Catalysed by uroporphyrinogen-III synthase: HU772_000805.
Step 7: Uroporphyrinogen III => Coproporphyrinogen III. Uroporphyrinogen III <=> Coproporphyrinogen III + 4 CO2 (R03197, EC 4.1.1.37). Catalysed by uroporphyrinogen decarboxylase: hemE (HU772_023215).
Step 8: Coproporphyrinogen III => Protoporphyrinogen IX. Coproporphyrinogen III + Oxygen <=> Protoporphyrinogen IX + 2 CO2 + 2 H2O (R03220, EC 1.3.3.3). Catalysed by coproporphyrinogen III oxidase: hemF (HU772_000155). Alternatively: Coproporphyrinogen III + 2 S-Adenosyl-L-methionine <=> Protoporphyrinogen IX + 2 CO2 + 2 L-Methionine + 2 5'-Deoxyadenosine (R06895, EC 1.3.98.3). Catalysed by oxygen-independent coproporphyrinogen III oxidase: hemN (HU772_016645).
Step 9: Protoporphyrinogen IX => Protoporphyrin. Protoporphyrinogen IX + 3 Acceptor <=> Protoporphyrin + 3 Reduced acceptor (R12605, EC 1.3.99.-). Catalysed by protoporphyrinogen IX oxidase: hemJ (HU772_002310).
Step 10: Protoporphyrin => Heme. Protoporphyrin + Fe2+ <=> Heme + 2 H+ (R00310, EC 4.98.1.1). Catalysed by protoporphyrin/coproporphyrin ferrochelatase: hemH (HU772_020950).

Cobalamin biosynthesis, cobyrinate a,c-diamide => cobalamin (module M00122, complete in this genome):
Step 1: Cob(II)yrinate a,c diamide => Adenosyl cobyrinate a,c diamide. 2 ATP + 2 Cob(II)yrinate a,c diamide + [Reduced NADPH---hemoprotein reductase] <=> 2 Triphosphate + 2 Adenosyl cobyrinate a,c diamide + [Oxidized NADPH---hemoprotein reductase] (R12184, EC 2.5.1.17). Catalysed by cob(I)alamin adenosyltransferase: HU772_004735; cob(I)alamin adenosyltransferase: cobO (HU772_006275).
Step 2: Adenosyl cobyrinate a,c diamide => Adenosyl cobyrinate hexaamide. Adenosyl cobyrinate a,c diamide + 4 L-Glutamine + 4 ATP + 4 H2O <=> Adenosyl cobyrinate hexaamide + 4 L-Glutamate + 4 Orthophosphate + 4 ADP (R05225, EC 6.3.5.10). Catalysed by adenosylcobyric acid synthase: HU772_006300.
Step 3: Adenosyl cobyrinate hexaamide => Adenosyl cobinamide. ATP + Adenosyl cobyrinate hexaamide + (R)-1-Aminopropan-2-ol <=> ADP + Orthophosphate + Adenosyl cobinamide (R07302, EC 6.3.1.10). Catalysed by cobalamin biosynthesis protein CobC: cobD (HU772_006295); adenosylcobinamide-phosphate synthase: cbiB (HU772_006290).
Step 4: Adenosyl cobinamide => Adenosyl cobinamide phosphate. Adenosyl cobinamide + ATP <=> Adenosyl cobinamide phosphate + ADP (R05221, EC 2.7.1.156). Catalysed by adenosylcobinamide kinase / adenosylcobinamide-phosphate guanylyltransferase: cobU (HU772_006305). Alternatively: Adenosyl cobinamide + GTP <=> Adenosyl cobinamide phosphate + GDP (R06558, EC 2.7.1.156). Catalysed by adenosylcobinamide kinase / adenosylcobinamide-phosphate guanylyltransferase: cobU.
* Alternative to steps 3-4: Adenosyl cobyrinate hexaamide => Adenosyl cobinamide phosphate. Adenosyl cobyrinate hexaamide + D-1-Aminopropan-2-ol O-phosphate + ATP <=> Adenosyl cobinamide phosphate + ADP + Orthophosphate (R06529, EC 6.3.1.10). Catalysed by cobalamin biosynthesis protein CobC: cobD; adenosylcobinamide-phosphate synthase: cbiB.
Step 5: Adenosyl cobinamide phosphate => Adenosine-GDP-cobinamide. Adenosyl cobinamide phosphate + GTP <=> Adenosine-GDP-cobinamide + Diphosphate (R05222, EC 2.7.7.62). Catalysed by adenosylcobinamide kinase / adenosylcobinamide-phosphate guanylyltransferase: cobU.
Step 6: New starting compound: Dimethylbenzimidazole => N1-(5-Phospho-alpha-D-ribosyl)-5,6-dimethylbenzimidazole. Nicotinate D-ribonucleotide + Dimethylbenzimidazole <=> Nicotinate + N1-(5-Phospho-alpha-D-ribosyl)-5,6-dimethylbenzimidazole + H+ (R04148, EC 2.4.2.21). Catalysed by nicotinate-nucleotide--dimethylbenzimidazole phosphoribosyltransferase: cobT (HU772_006310).
Step 7: N1-(5-Phospho-alpha-D-ribosyl)-5,6-dimethylbenzimidazole => alpha-Ribazole. N1-(5-Phospho-alpha-D-ribosyl)-5,6-dimethylbenzimidazole + H2O <=> alpha-Ribazole + Orthophosphate (R04594, EC 3.1.3.73). Catalysed by alpha-ribazole phosphatase: HU772_006315.
Step 8: Adenosine-GDP-cobinamide + alpha-Ribazole => Cobamide coenzyme. Cobamide coenzyme + GMP <=> Adenosine-GDP-cobinamide + alpha-Ribazole (R05223, EC 2.7.8.26). Catalysed by adenosylcobinamide-GDP ribazoletransferase: HU772_006320.

Riboflavin biosynthesis, plants and bacteria, GTP => riboflavin/FMN/FAD (module M00125, complete in this genome):
Step 1: GTP => 2,5-Diamino-6-(5-phospho-D-ribosylamino)pyrimidin-4(3H)-one. GTP + 4 H2O <=> Formate + 2,5-Diamino-6-(5-phospho-D-ribosylamino)pyrimidin-4(3H)-one + 2 Orthophosphate (R00425, EC 3.5.4.25). Catalysed by GTP cyclohydrolase II: ribA (HU772_002800), HU772_015180; 3,4-dihydroxy 2-butanone 4-phosphate synthase / GTP cyclohydrolase II: ribB (HU772_002770).
Step 2: 2,5-Diamino-6-(5-phospho-D-ribosylamino)pyrimidin-4(3H)-one => 5-Amino-6-(5'-phosphoribosylamino)uracil. 2,5-Diamino-6-(5-phospho-D-ribosylamino)pyrimidin-4(3H)-one + H2O <=> 5-Amino-6-(5'-phosphoribosylamino)uracil + Ammonia (R03459, EC 3.5.4.26). Catalysed by diaminohydroxyphosphoribosylaminopyrimidine deaminase / 5-amino-6-(5-phosphoribosylamino)uracil reductase: ribD (HU772_002760), ribD (HU772_015165).
Step 3: 5-Amino-6-(5'-phosphoribosylamino)uracil => 5-Amino-6-(5'-phospho-D-ribitylamino)uracil. 5-Amino-6-(5'-phospho-D-ribitylamino)uracil + NADP+ <=> 5-Amino-6-(5'-phosphoribosylamino)uracil + NADPH + H+ (R03458, EC 1.1.1.193). Catalysed by diaminohydroxyphosphoribosylaminopyrimidine deaminase / 5-amino-6-(5-phosphoribosylamino)uracil reductase: ribD.
Step 4: 5-Amino-6-(5'-phospho-D-ribitylamino)uracil => 5-Amino-6-(1-D-ribitylamino)uracil. 5-Amino-6-(5'-phospho-D-ribitylamino)uracil + H2O <=> 5-Amino-6-(1-D-ribitylamino)uracil + Orthophosphate (R07280, EC 3.1.3.104). Catalysed by FMN hydrolase / 5-amino-6-(5-phospho-D-ribitylamino)uracil phosphatase: HU772_000720.
Step 5: New starting compound: D-Ribulose 5-phosphate => L-3,4-Dihydroxybutan-2-one 4-phosphate. D-Ribulose 5-phosphate <=> L-3,4-Dihydroxybutan-2-one 4-phosphate + Formate (R07281, EC 4.1.99.12). Catalysed by 3,4-dihydroxy 2-butanone 4-phosphate synthase: ribB (HU772_002850); 3,4-dihydroxy 2-butanone 4-phosphate synthase / GTP cyclohydrolase II: ribB.
Step 6: 5-Amino-6-(1-D-ribitylamino)uracil + L-3,4-Dihydroxybutan-2-one 4-phosphate => 6,7-Dimethyl-8-(D-ribityl)lumazine. 5-Amino-6-(1-D-ribitylamino)uracil + L-3,4-Dihydroxybutan-2-one 4-phosphate <=> 6,7-Dimethyl-8-(D-ribityl)lumazine + 2 H2O + Orthophosphate (R04457, EC 2.5.1.78). Catalysed by 6,7-dimethyl-8-ribityllumazine synthase: ribE (HU772_002775).
Step 7: 6,7-Dimethyl-8-(D-ribityl)lumazine => Riboflavin. 2 6,7-Dimethyl-8-(D-ribityl)lumazine <=> Riboflavin + 5-Amino-6-(1-D-ribitylamino)uracil (R00066, EC 2.5.1.9). Catalysed by riboflavin synthase: HU772_002765.
Step 8: Riboflavin => FMN. ATP + Riboflavin <=> ADP + FMN (R00549, EC 2.7.1.26). Catalysed by riboflavin kinase / FMN adenylyltransferase: ribF (HU772_003765).
Step 9: FMN => FAD. ATP + FMN <=> Diphosphate + FAD (R00161, EC 2.7.7.2). Catalysed by riboflavin kinase / FMN adenylyltransferase: ribF.

Ubiquinone biosynthesis, prokaryotes, chorismate (+ polyprenyl-PP) => ubiquinol (module M00117, complete in this genome):
Step 1: Chorismate <=> 4-Hydroxybenzoate. 4-Hydroxybenzoate + Pyruvate <=> Chorismate (R01302, EC 4.1.3.40). Catalysed by chorismate lyase: HU772_024495.
Step 2: 4-Hydroxybenzoate + all-trans-Polyprenyl diphosphate => 4-Hydroxy-3-polyprenylbenzoate. all-trans-Polyprenyl diphosphate + 4-Hydroxybenzoate <=> 4-Hydroxy-3-polyprenylbenzoate + Diphosphate (R05000, EC 2.5.1.39). Catalysed by 4-hydroxybenzoate polyprenyltransferase: ubiA (HU772_024500).
Step 3: 4-Hydroxy-3-polyprenylbenzoate => 2-Polyprenylphenol. 2-Polyprenylphenol + CO2 <=> 4-Hydroxy-3-polyprenylbenzoate (R04985, EC 4.1.1.98). Catalysed by 4-hydroxy-3-polyprenylbenzoate decarboxylase: ubiD (HU772_023970); flavin prenyltransferase: ubiX (HU772_002950).
Step 4: 2-Polyprenylphenol => 2-Polyprenyl-6-hydroxyphenol. 2-Polyprenylphenol + NADPH + H+ + Oxygen <=> 2-Polyprenyl-6-hydroxyphenol + NADP+ + H2O (R08768, EC 1.14.13.240). Catalysed by 2-polyprenylphenol 6-hydroxylase: HU772_001090.
Step 5: 2-Polyprenyl-6-hydroxyphenol => 2-Polyprenyl-6-methoxyphenol. 2-Polyprenyl-6-hydroxyphenol + S-Adenosyl-L-methionine <=> 2-Polyprenyl-6-methoxyphenol + S-Adenosyl-L-homocysteine (R08769, EC 2.1.1.222). Catalysed by 2-polyprenyl-6-hydroxyphenyl methylase / 3-demethylubiquinone-9 3-methyltransferase: ubiG (HU772_006765).
Step 6: 2-Polyprenyl-6-methoxyphenol => 2-Methoxy-6-all-trans-polyprenyl-1,4-benzoquinol. 2-Polyprenyl-6-methoxyphenol + Oxygen <=> 2-Methoxy-6-all-trans-polyprenyl-1,4-benzoquinol + H2O (R12658, EC 1.14.13.-). Catalysed by 2-octaprenyl-6-methoxyphenol hydroxylase: ubiH (HU772_001080).
Step 7: 2-Methoxy-6-all-trans-polyprenyl-1,4-benzoquinol => 5-Methoxy-2-methyl-3-(all-trans-polyprenyl)benzene-1,4-diol. S-Adenosyl-L-methionine + 2-Methoxy-6-all-trans-polyprenyl-1,4-benzoquinol <=> S-Adenosyl-L-homocysteine + 5-Methoxy-2-methyl-3-(all-trans-polyprenyl)benzene-1,4-diol (R09737, EC 2.1.1.201). Catalysed by demethylmenaquinone methyltransferase / 2-methoxy-6-polyprenyl-1,4-benzoquinol methylase: ubiE (HU772_022935).
Step 8: 5-Methoxy-2-methyl-3-(all-trans-polyprenyl)benzene-1,4-diol => 3-Demethylubiquinol. 5-Methoxy-2-methyl-3-(all-trans-polyprenyl)benzene-1,4-diol + Reduced acceptor + Oxygen <=> 3-Demethylubiquinol + Acceptor + H2O (R12067, EC 1.14.99.60). Catalysed by 3-demethoxyubiquinol 3-hydroxylase: coq7 (HU772_002290).
Step 9: 3-Demethylubiquinol => Ubiquinol. S-Adenosyl-L-methionine + 3-Demethylubiquinol <=> S-Adenosyl-L-homocysteine + Ubiquinol (R12657, EC 2.1.1.64). Catalysed by 2-polyprenyl-6-hydroxyphenyl methylase / 3-demethylubiquinone-9 3-methyltransferase: ubiG.

Siroheme biosynthesis, glutamyl-tRNA => siroheme (module M00846, complete in this genome):
Step 1: L-Glutamyl-tRNA(Glu) => (S)-4-Amino-5-oxopentanoate. Reaction R04109 (hemA), as in step 2 of module M00121.
Step 2: (S)-4-Amino-5-oxopentanoate => 5-Aminolevulinate. Reaction R02272 (hemL), as in step 3 of module M00121.
Step 3: 5-Aminolevulinate => Porphobilinogen. Reaction R00036 (hemB), as in step 4 of module M00121.
Step 4: Porphobilinogen => Hydroxymethylbilane. Reaction R00084 (hemC), as in step 5 of module M00121.
Step 5: Hydroxymethylbilane => Uroporphyrinogen III. Reaction R03165 (HU772_000805), as in step 6 of module M00121.
Step 6: Uroporphyrinogen III => Precorrin 2. 2 S-Adenosyl-L-methionine + Uroporphyrinogen III <=> 2 S-Adenosyl-L-homocysteine + Precorrin 2 (R03194, EC 2.1.1.107). Catalysed by uroporphyrin-III C-methyltransferase / precorrin-2 dehydrogenase / sirohydrochlorin ferrochelatase: cysG (HU772_010040); uroporphyrin-III C-methyltransferase: HU772_000810.
Step 7: Precorrin 2 => Sirohydrochlorin. Precorrin 2 + NAD+ <=> Sirohydrochlorin + NADH + H+ (R03947, EC 1.3.1.76). Catalysed by uroporphyrin-III C-methyltransferase / precorrin-2 dehydrogenase / sirohydrochlorin ferrochelatase: cysG.
Step 8: Sirohydrochlorin => Siroheme. Siroheme + 2 H+ <=> Fe2+ + Sirohydrochlorin (R02864, EC 4.99.1.4). Catalysed by uroporphyrin-III C-methyltransferase / precorrin-2 dehydrogenase / sirohydrochlorin ferrochelatase: cysG.

Pyridoxal phosphate biosynthesis, erythrose-4P => pyridoxal-P (module M00124, complete in this genome):
Step 1: D-Erythrose 4-phosphate <=> 4-Phospho-D-erythronate. D-Erythrose 4-phosphate + NAD+ + H2O <=> 4-Phospho-D-erythronate + NADH + H+ (R01825, EC 1.2.1.72). Catalysed by D-erythrose 4-phosphate dehydrogenase: epd (HU772_022670).
Step 2: 4-Phospho-D-erythronate <=> 2-Oxo-3-hydroxy-4-phosphobutanoate. 4-Phospho-D-erythronate + NAD+ <=> 2-Oxo-3-hydroxy-4-phosphobutanoate + NADH + H+ (R04210, EC 1.1.1.290). Catalysed by erythronate-4-phosphate dehydrogenase: pdxB (HU772_008165).
Step 3: 2-Oxo-3-hydroxy-4-phosphobutanoate <=> O-Phospho-4-hydroxy-L-threonine. O-Phospho-4-hydroxy-L-threonine + 2-Oxoglutarate <=> 2-Oxo-3-hydroxy-4-phosphobutanoate + L-Glutamate (R05085, EC 2.6.1.52). Catalysed by phosphoserine aminotransferase: serC (HU772_006785).
Step 4: O-Phospho-4-hydroxy-L-threonine => 2-Amino-3-oxo-4-phosphonooxybutyrate. O-Phospho-4-hydroxy-L-threonine + NAD+ <=> 2-Amino-3-oxo-4-phosphonooxybutyrate + NADH + H+ (R05681, EC 1.1.1.262). Catalysed by 4-hydroxythreonine-4-phosphate dehydrogenase: pdxA (HU772_002165).
Step 5: 2-Amino-3-oxo-4-phosphonooxybutyrate => 3-Amino-2-oxopropyl phosphate. 2-Amino-3-oxo-4-phosphonooxybutyrate <=> 3-Amino-2-oxopropyl phosphate + CO2 (R07406, EC 1.1.1.262). Catalysed by 4-hydroxythreonine-4-phosphate dehydrogenase: pdxA.
Step 6: 3-Amino-2-oxopropyl phosphate => Pyridoxine phosphate. 3-Amino-2-oxopropyl phosphate + 1-Deoxy-D-xylulose 5-phosphate <=> Pyridoxine phosphate + Orthophosphate + 2 H2O (R05838, EC 2.6.99.2). Catalysed by pyridoxine 5-phosphate synthase: pdxJ (HU772_005465).
Step 7: Pyridoxine phosphate => Pyridoxal phosphate. Pyridoxine phosphate + Oxygen <=> Hydrogen peroxide + Pyridoxal phosphate (R00278, EC 1.4.3.5). Catalysed by pyridoxamine 5'-phosphate oxidase: pdxH (HU772_005840), HU772_015160.

Pyrimidine ribonucleotide biosynthesis, UMP => UDP/UTP,CDP/CTP (module M00052, complete in this genome):
Step 1: UMP <=> UDP. ATP + UMP <=> ADP + UDP (R00158, EC 2.7.4.22). Catalysed by uridylate kinase: pyrH (HU772_018980).
Step 2: UDP <=> UTP. ATP + UDP <=> ADP + UTP (R00156, EC 2.7.4.6). Catalysed by nucleoside-diphosphate kinase: ndk (HU772_020405).
Step 3: UTP => CTP. ATP + UTP + Ammonia <=> ADP + Orthophosphate + CTP (R00571, EC 6.3.4.2). Catalysed by CTP synthase: HU772_018900. Alternatively: ATP + UTP + L-Glutamine + H2O <=> ADP + Orthophosphate + CTP + L-Glutamate (R00573, EC 6.3.4.2). Catalysed by CTP synthase: HU772_018900.
Step 4: CTP <=> CDP. ATP + CDP <=> ADP + CTP (R00570, EC 2.7.4.6). Catalysed by nucleoside-diphosphate kinase: ndk.

NAD biosynthesis, aspartate => quinolinate => NAD (module M00115, complete in this genome):
Step 1: L-Aspartate => Iminoaspartate. L-Aspartate + Oxygen <=> Iminoaspartate + Hydrogen peroxide (R00481, EC 1.4.3.16). Catalysed by L-aspartate oxidase: nadB (HU772_005415).
Step 2: Iminoaspartate => Quinolinate. Quinolinate + 2 H2O + Orthophosphate <=> Iminoaspartate + Glycerone phosphate (R04292, EC 2.5.1.72). Catalysed by quinolinate synthase: nadA (HU772_018280).
Step 3: Quinolinate => Nicotinate D-ribonucleotide. Nicotinate D-ribonucleotide + Diphosphate + CO2 <=> Quinolinate + 5-Phospho-alpha-D-ribose 1-diphosphate (R03348, EC 2.4.2.19). Catalysed by nicotinate-nucleotide pyrophosphorylase (carboxylating): nadC (HU772_020745).
Step 4: Nicotinate D-ribonucleotide => Deamino-NAD+. ATP + Nicotinate D-ribonucleotide <=> Diphosphate + Deamino-NAD+ (R03005, EC 2.7.7.18). Catalysed by nicotinate-nucleotide adenylyltransferase: nadD (HU772_003005).
Step 5: Deamino-NAD+ => NAD+. ATP + Deamino-NAD+ + Ammonia <=> AMP + Diphosphate + NAD+ (R00189, EC 6.3.1.5). Catalysed by NAD+ synthase: nadE (HU772_022200).

Coenzyme A biosynthesis, pantothenate => CoA (module M00120, complete in this genome):
Step 1: Pantothenate => D-4'-Phosphopantothenate. ATP + Pantothenate <=> ADP + D-4'-Phosphopantothenate (R03018, EC 2.7.1.33). Catalysed by type III pantothenate kinase: HU772_002370.
Step 2: D-4'-Phosphopantothenate => (R)-4'-Phosphopantothenoyl-L-cysteine. CTP + D-4'-Phosphopantothenate + L-Cysteine <=> CMP + Diphosphate + (R)-4'-Phosphopantothenoyl-L-cysteine (R04231, EC 6.3.2.5). Catalysed by phosphopantothenoylcysteine decarboxylase / phosphopantothenate---cysteine ligase: coaBC (HU772_024330).
Step 3: (R)-4'-Phosphopantothenoyl-L-cysteine => Pantetheine 4'-phosphate. (R)-4'-Phosphopantothenoyl-L-cysteine <=> Pantetheine 4'-phosphate + CO2 (R03269, EC 4.1.1.36). Catalysed by phosphopantothenoylcysteine decarboxylase / phosphopantothenate---cysteine ligase: coaBC.
Step 4: Pantetheine 4'-phosphate => Dephospho-CoA. ATP + Pantetheine 4'-phosphate <=> Diphosphate + Dephospho-CoA (R03035, EC 2.7.7.3). Catalysed by pantetheine-phosphate adenylyltransferase: coaD (HU772_023455).
Step 5: Dephospho-CoA => CoA. ATP + Dephospho-CoA <=> ADP + CoA (R00130, EC 2.7.1.24). Catalysed by dephospho-CoA kinase: coaE (HU772_003900).

Biotin biosynthesis, pimeloyl-ACP/CoA => biotin (module M00123, complete in this genome):
Step 1: Pimeloyl-[acyl-carrier protein] => 8-Amino-7-oxononanoate. Pimeloyl-[acyl-carrier protein] + L-Alanine <=> 8-Amino-7-oxononanoate + Acyl-carrier protein + CO2 (R10124, EC 2.3.1.47). Catalysed by 8-amino-7-oxononanoate synthase: bioF (HU772_001945).
Step 2: New starting compound: Pimeloyl-CoA => 8-Amino-7-oxononanoate. Pimeloyl-CoA + L-Alanine <=> 8-Amino-7-oxononanoate + CoA + CO2 (R03210, EC 2.3.1.47). Catalysed by 8-amino-7-oxononanoate synthase: bioF.
Step 3: 8-Amino-7-oxononanoate => 7,8-Diaminononanoate. S-Adenosyl-L-methionine + 8-Amino-7-oxononanoate <=> S-Adenosyl-4-methylthio-2-oxobutanoate + 7,8-Diaminononanoate (R03231, EC 2.6.1.62). Catalysed by adenosylmethionine---8-amino-7-oxononanoate aminotransferase: HU772_022770.
Step 4: 7,8-Diaminononanoate => Dethiobiotin. ATP + 7,8-Diaminononanoate + CO2 <=> ADP + Orthophosphate + Dethiobiotin (R03182, EC 6.3.3.3). Catalysed by dethiobiotin synthetase: bioD (HU772_001960).
Step 5: Dethiobiotin => Biotin. Dethiobiotin + Sulfur donor + 2 S-Adenosyl-L-methionine + 2 e- + 2 H+ <=> Biotin + 2 L-Methionine + 2 5'-Deoxyadenosine (R01078, EC 2.8.1.6). Catalysed by biotin synthase: bioB (HU772_001940).

Molybdenum cofactor biosynthesis, GTP => molybdenum cofactor (module M00880, complete in this genome):
Step 1: GTP => (8S)-3',8-Cyclo-7,8-dihydroguanosine 5'-triphosphate. GTP + S-Adenosyl-L-methionine + Reduced acceptor <=> (8S)-3',8-Cyclo-7,8-dihydroguanosine 5'-triphosphate + 5'-Deoxyadenosine + L-Methionine + Acceptor (R09394, EC 4.1.99.22). Catalysed by GTP 3',8-cyclase: HU772_007580, moaA (HU772_018145).
Step 2: (8S)-3',8-Cyclo-7,8-dihydroguanosine 5'-triphosphate => Precursor Z. (8S)-3',8-Cyclo-7,8-dihydroguanosine 5'-triphosphate + H2O <=> Precursor Z + Diphosphate (R11372, EC 4.6.1.17). Catalysed by cyclic pyranopterin monophosphate synthase: moaC (HU772_004440), moaC (HU772_012445).
Step 3: Precursor Z => Molybdopterin. Precursor Z + 2 Thiocarboxy-[sulfur-carrier protein] <=> Molybdopterin + 2 Sulfur-carrier protein (R09395, EC 2.8.1.12). Catalysed by molybdopterin synthase catalytic subunit: moaE (HU772_004450).
Step 4: Molybdopterin => Adenylated molybdopterin. ATP + Molybdopterin <=> Diphosphate + Adenylated molybdopterin (R09726, EC 2.7.7.75). Catalysed by molybdopterin adenylyltransferase: moaB (HU772_008200), moaB (HU772_012455), moaB (HU772_018155).
Step 5: Adenylated molybdopterin => Molybdoenzyme molybdenum cofactor. Adenylated molybdopterin + Molybdate <=> Molybdoenzyme molybdenum cofactor + AMP + H2O (R09735, EC 2.10.1.1). Catalysed by molybdopterin molybdotransferase: HU772_008205, HU772_012460.

Adenine ribonucleotide biosynthesis, IMP => ADP,ATP (module M00049, complete in this genome):
Step 1: IMP => N6-(1,2-Dicarboxyethyl)-AMP. GTP + IMP + L-Aspartate <=> GDP + Orthophosphate + N6-(1,2-Dicarboxyethyl)-AMP (R01135, EC 6.3.4.4). Catalysed by adenylosuccinate synthase: HU772_022280.
Step 2: N6-(1,2-Dicarboxyethyl)-AMP => AMP. N6-(1,2-Dicarboxyethyl)-AMP <=> Fumarate + AMP (R01083, EC 4.3.2.2). Catalysed by adenylosuccinate lyase: purB (HU772_009945).
Step 3: AMP => ADP. ATP + AMP <=> 2 ADP (R00127, EC 2.7.4.3). Catalysed by adenylate kinase: adk (HU772_019150).
Step 4: ADP => ATP. ATP + NDP <=> ADP + Nucleoside triphosphate (R00331, EC 2.7.4.6). Catalysed by nucleoside-diphosphate kinase: ndk.

Lipoic acid biosynthesis, plants and bacteria, octanoyl-ACP => dihydrolipoyl-E2/H (module M00881, complete in this genome):
Step 1: Octanoyl-[acp] => [Lipoyl-carrier protein E2]-N6-octanoyl-L-lysine. Octanoyl-[acp] + Lipoyl-carrier protein E2 <=> [Lipoyl-carrier protein E2]-N6-octanoyl-L-lysine + Acyl-carrier protein (R12427, EC 2.3.1.181). Catalysed by lipoyl(octanoyl) transferase: lipB (HU772_003050).
Step 2: [Lipoyl-carrier protein E2]-N6-octanoyl-L-lysine => Enzyme N6-(dihydrolipoyl)lysine. [Lipoyl-carrier protein E2]-N6-octanoyl-L-lysine + [Fe-S] cluster scaffold protein carrying a [4Fe-4S]2+ cluster + 2 S-Adenosyl-L-methionine + 2 Reduced [2Fe-2S] ferredoxin + 8 H+ <=> Enzyme N6-(dihydrolipoyl)lysine + [Fe-S] cluster scaffold protein + 2 Hydrogen sulfide + 4 Fe2+ + 2 L-Methionine + 2 5'-Deoxyadenosine + 2 Oxidized [2Fe-2S] ferredoxin (R12423, EC 2.8.1.8). Catalysed by lipoyl synthase: lipA (HU772_003055).
Step 3: From the substrate of step 1: Octanoyl-[acp] => [Glycine cleavage system H]-N6-octanoyl-L-lysine. Octanoyl-[acp] + Glycine cleavage system H <=> [Glycine cleavage system H]-N6-octanoyl-L-lysine + Acyl-carrier protein (R12428, EC 2.3.1.181). Catalysed by lipoyl(octanoyl) transferase: lipB.
Step 4: [Glycine cleavage system H]-N6-octanoyl-L-lysine => Dihydrolipoylprotein. [Glycine cleavage system H]-N6-octanoyl-L-lysine + [Fe-S] cluster scaffold protein carrying a [4Fe-4S]2+ cluster + 2 S-Adenosyl-L-methionine + 2 Reduced [2Fe-2S] ferredoxin + 8 H+ <=> Dihydrolipoylprotein + [Fe-S] cluster scaffold protein + 2 Hydrogen sulfide + 4 Fe2+ + 2 L-Methionine + 2 5'-Deoxyadenosine + 2 Oxidized [2Fe-2S] ferredoxin (R12424, EC 2.8.1.8). Catalysed by lipoyl synthase: lipA.

Glutathione biosynthesis, glutamate => glutathione (module M00118, complete in this genome):
Step 1: L-Glutamate => gamma-L-Glutamyl-L-cysteine. ATP + L-Glutamate + L-Cysteine <=> ADP + Orthophosphate + gamma-L-Glutamyl-L-cysteine (R00894, EC 6.3.2.2). Catalysed by glutamate---cysteine ligase: gshA (HU772_001100).
Step 2: gamma-L-Glutamyl-L-cysteine => Glutathione. ATP + gamma-L-Glutamyl-L-cysteine + Glycine <=> ADP + Orthophosphate + Glutathione (R00497, EC 6.3.2.3). Catalysed by glutathione synthase: gshB (HU772_022815).

Cobalamin biosynthesis, anaerobic, uroporphyrinogen III => sirohydrochlorin => cobyrinate a,c-diamide (module M00924, partly present):
Step 1: Uroporphyrinogen III => Precorrin 2. Reaction R03194 (cysG, HU772_000810), as in step 6 of module M00846.
Step 2: Precorrin 2 => Sirohydrochlorin. Reaction R03947 (cysG), as in step 7 of module M00846.
Step 3: Sirohydrochlorin => Cobalt-sirohydrochlorin. Reaction R05807.
Step 4: Cobalt-sirohydrochlorin => Cobalt-factor III. Cobalt-sirohydrochlorin + S-Adenosyl-L-methionine <=> Cobalt-factor III + S-Adenosyl-L-homocysteine (R05808, EC 2.1.1.151). Catalysed by precorrin-2/cobalt-factor-2 C20-methyltransferase: HU772_021975.
Step 5: Cobalt-factor III => Cobalt-precorrin 4. S-Adenosyl-L-methionine + Cobalt-factor III + Reduced acceptor <=> S-Adenosyl-L-homocysteine + Cobalt-precorrin 4 + Acceptor (R11580, EC 2.1.1.272). Catalysed by cobalt-precorrin 5A hydrolase / cobalt-factor III methyltransferase / precorrin-3B C17-methyltransferase: cobJ (HU772_021970).
